Galactose metabolism in Clostridium sp. DSM 4029
Subsystem of 1882754.0 (lanl/friendlyNets), a genome-scale metabolic model of Clostridium sp. DSM 4029. It holds 9 reactions and 13 genes.
The model file names no subsystems; reactions are grouped by the subsystem or pathway that their identifiers have in BiGG, VMH, KEGG or MetaCyc, so a group may be only a fragment of its pathway.

reaction | equation | compartment | EC | gene rule | PMID
rxn02314_c0: ATP:D-tagatose-6-phosphate 1-phosphotransferase | D-Tagatose 6-phosphate + ATP -> D-Tagatose 1,6-biphosphate + ADP + H+ | cytosol | 2.7.1.11, 2.7.1.144, 2.7.1.56 | WP_268063013.1 or WP_268059952.1 | -
rxn00787_c0: D-tagatose 1,6-bisphosphate D-glyceraldehyde-3-phosphate-lyase (glycerone-phosphate-forming) | D-Tagatose 1,6-biphosphate <-> Glycerone-phosphate + Glyceraldehyde3-phosphate | cytosol | 4.1.2.40 | WP_268063012.1 | -
rxn00214_c0: UDPglucose 4-epimerase | UDP-glucose <-> UDP-galactose | cytosol | 5.1.3.2 | WP_268061046.1 or WP_268059853.1 or WP_268062015.1 or WP_268061114.1 or WP_268062009.1 | -
rxn06934_c0: Protein-N(pai)-phosphohistidine:sugar N(pai)-phosphotransferase | Dulcose + Protein N-pros-phosphohistidine <-> Galactitol 1-phosphate + Protein histidine | cytosol | 2.7.1.69 | WP_268062491.1 or WP_268062492.1 | -
rxn03504_c0: N-Acetyl-D-galactosamine 6-phosphate amidohydrolase | N-Acetyl-D-galactosamine 6-phosphate + H2O <-> D-Galactosamine 6-phosphate + Acetate | cytosol | 3.5.1.25 | WP_268063011.1 or WP_268062258.1 | -
rxn02596_c0: a-galactosidase (stachyose) | Stachyose + H2O -> Galactose + Melitose | cytosol | 3.2.1.22 | WP_268059845.1 | -
rxn00817_c0: melibiose galactohydrolase | Melibiose + H2O <-> Galactose + D-Glucose | cytosol | 3.2.1.22 | WP_268059845.1 | -
rxn00818_c0: Raffinose galactohydrolase | Melitose + H2O -> Sucrose + Galactose | cytosol | 3.2.1.22 | WP_268059845.1 | -
rxn03838_c0: rxn03838 | Manninotriose + H2O -> Galactose + Melibiose | cytosol | 3.2.1.22 | WP_268059845.1 | -